One subsystem of SRR9220546.asm1 (Gibbons-Lab/2021_microbiome_course_data), a genome-scale metabolic model of an organism or community that the file does not name: 25 reactions and 28 genes.
The model file names no subsystems; reactions are grouped by the subsystem or pathway that their identifiers have in BiGG, VMH, KEGG or MetaCyc, so a group may be only a fragment of its pathway.

reaction | equation | compartment | EC | gene rule | PMID
Amidase | H2O + 2 Phenylacetamide → Ammonium + Phenylacetic acid | cytosol | 3.5.1.11, 3.5.1.4 | k141_111_36 or k141_74_22 | -
3-deoxy-D-arabino-heptulosonate 7-phosphate synthetase | D-Erythrose 4-phosphate + H2O + Phosphoenolpyruvate → 2-Dehydro-3-deoxy-D-arabino-heptonate 7-phosphate + Phosphate | cytosol | 2.5.1.54 | k141_178_28 or k141_28_6 | -
3-dehydroquinate synthase | 2-Dehydro-3-deoxy-D-arabino-heptonate 7-phosphate → 3-Dehydroquinate + Phosphate | cytosol | 4.2.3.4 | k141_178_29 | -
3-dehydroquinate dehydratase, irreversible | 3-Dehydroquinate → 3-Dehydroshikimate + H2O | cytosol | 4.2.1.10 | k141_135_62 or k141_13_22 or k141_178_29 or k141_186_5 | -
Shikimate dehydrogenase | 3-Dehydroshikimate + H+ + NADPH ⇌ NADP+ + Shikimate | cytosol | 1.1.1.25, 1.1.1.282 | k141_178_29 or k141_28_7 | -
Shikimate kinase | ATP + Shikimate → ADP + H+ + Shikimate 5-phosphate | cytosol | 2.7.1.71 | k141_178_29 or k141_178_33 | -
3-phosphoshikimate 1-carboxyvinyltransferase | Phosphoenolpyruvate + Shikimate 5-phosphate ⇌ 5-O-(1-Carboxyvinyl)-3-phosphoshikimate + Phosphate | cytosol | 2.5.1.19 | k141_178_29 or k141_178_32 | -
Chorismate synthase | 5-O-(1-Carboxyvinyl)-3-phosphoshikimate → Chorismate + Phosphate | cytosol | 4.2.3.5 | k141_178_30 | -
Anthranilate synthase | Chorismate + L-Glutamine → Anthranilate + L-Glutamate + H+ + Pyruvate | cytosol | 4.1.3.27 | k141_129_21 or k141_129_22 or k141_129_23 or (k141_129_20 and k141_129_23) or (k141_129_21 and k141_129_23) or (k141_129_22 and k141_129_23) | -
Anthranilate phosphoribosyltransferase | Anthranilate + 5-Phospho-alpha-D-ribose 1-diphosphate → Diphosphate + N-(5-Phospho-D-ribosyl)anthranilate | cytosol | 2.4.2.18 | k141_129_21 or k141_129_23 | -
Phosphoribosylanthranilate isomerase (irreversible) | N-(5-Phospho-D-ribosyl)anthranilate → 1-(2-Carboxyphenylamino)-1-deoxy-D-ribulose 5-phosphate | cytosol | 5.3.1.24 | k141_129_19 or k141_129_20 | -
Indole-3-glycerol-phosphate synthase | 1-(2-Carboxyphenylamino)-1-deoxy-D-ribulose 5-phosphate + H+ → C'-(3-Indolyl)-glycerol 3-phosphate + CO2 + H2O | cytosol | 4.1.1.48 | k141_129_20 | -
Tryptophan synthase (indoleglycerol phosphate) | C'-(3-Indolyl)-glycerol 3-phosphate + L-Serine → Glyceraldehyde 3-phosphate + H2O + L-Tryptophan | cytosol | 4.2.1.20 | k141_129_17 or k141_129_18 or (k141_129_17 and k141_129_18) | -
Tryptophan synthase (indoleglycerol phosphate) | C'-(3-Indolyl)-glycerol 3-phosphate → Glyceraldehyde 3-phosphate + Indole | cytosol | 4.1.2.8, 4.2.1.20 | k141_129_17 or k141_129_18 or (k141_129_17 and k141_129_18) | -
Tryptophan synthase (indole) | Indole + L-Serine → H2O + L-Tryptophan | cytosol | 4.2.1.122, 4.2.1.20 | k141_129_18 or (k141_129_17 and k141_129_18) | -
Phenylalanine transaminase | 2-Oxoglutarate + L-Phenylalanine ⇌ L-Glutamate + Phenylpyruvate | cytosol | 2.6.1.1, 2.6.1.5, 2.6.1.57, 2.6.1.9 | k141_12_29 or k141_173_12 or k141_178_15 or k141_187_9 or k141_84_57 or k141_84_96 | -
Tyrosine transaminase | 2-Oxoglutarate + L-Tyrosine ⇌ 3-(4-Hydroxyphenyl)pyruvate + L-Glutamate | cytosol | 2.6.1.1, 2.6.1.5, 2.6.1.57, 2.6.1.9 | k141_12_29 or k141_173_12 or k141_178_15 or k141_187_9 or k141_84_57 or k141_84_96 | -
Tyrosine transaminase  irreversible | 3-(4-Hydroxyphenyl)pyruvate + L-Glutamate → 2-Oxoglutarate + L-Tyrosine | cytosol | 2.6.1.1, 2.6.1.5, 2.6.1.57, 2.6.1.9 | k141_12_29 | -
Chorismate mutase | Chorismate → Prephenate | cytosol | 5.4.99.5 | k141_178_28 or k141_178_34 or k141_28_6 or k141_76_30 | -
Prephenate dehydrogenase | NAD+ + Prephenate → 3-(4-Hydroxyphenyl)pyruvate + CO2 + NADH | cytosol | 1.3.1.12 | k141_178_31 or k141_178_32 | -
Prephenate dehydrogenase  NADP | NADP+ + Prephenate → 3-(4-Hydroxyphenyl)pyruvate + CO2 + NADPH | cytosol | 1.3.1.13 | k141_178_31 | -
Prephenate dehydratase | H+ + Prephenate → CO2 + H2O + Phenylpyruvate | cytosol | 4.2.1.51, 4.2.1.91 | k141_178_34 or k141_76_30 | -
Indole 3 pyruvate decarboxylase | H+ + Indolepyruvate ⇌ CO2 + Indole 3 acetaldehyde | cytosol | 4.1.1.43, 4.1.1.74 | - | -
Quinate dehydrogenase | NAD+ + Quinate → 3-Dehydroquinate + H+ + NADH | cytosol | 1.1.1.24, 1.1.1.282 | k141_28_7 | -
Quinate dehydrogenase (NADP) | NADP+ + Quinate → 3-Dehydroquinate + H+ + NADPH | cytosol | - | k141_28_7 | -

Genes: k141_111_36, k141_74_22, k141_129_21, k141_129_23, k141_129_22, k141_129_20, k141_178_28, k141_178_34, k141_28_6, k141_76_30, k141_178_30, k141_178_29, k141_135_62, k141_13_22, k141_186_5, k141_12_29, k141_173_12, k141_178_15, k141_187_9, k141_84_57, k141_84_96, k141_178_31, k141_178_32, k141_129_19, k141_28_7, k141_178_33, k141_129_17, k141_129_18

Subsystem: Tyrosine, Tryptophan, and Phenylalanine Metabolism